One subsystem of S. cerevisiae genome-scale model (desmondlun/MOST), a genome-scale metabolic model of an organism or community that the file does not name: 7 reactions.

1. Model-specific reaction, used to affect ATP levels by converting ADT to ATP
   ADP + phosphate -> ATP  (cytosol)

2. Model-specific reaction, used to affect NADH levels by converting NAD+ to NADH
   NAD(+) -> NADH  (cytosol)

3. Model-specific reaction, used to affect NADPH levels by converting NADP+ to NADPH
   NADP(+) -> NADPH  (cytosol)

4. Model-specific reaction, used to group lipid formation for biomass production (carbon limited)
   0.001531 1-phosphatidyl-1D-myo-inositols + 5.6e-05 4,4-dimethylzymosterol + 0.000206 acyl acids + 9.6e-05 episterol + 0.000125 ergosta-5,7,22,24(28)-tetraen-3beta-ol + 0.005603 ergosterol + 0.000812 ergosterol ester + 0.000114 fecosterol + 6.6e-05 inositol-mannose-P-inositol-P-D-ceramide + 0.000351 inositol-mannose-P-inositol-P-P-ceramide + 3.2e-05 lanosterol + 0.002884 phosphatidylcholines + 0.000697 phosphatidylethanolamines + 0.000373 phosphatidylserine + 0.000781 triglycerides + 1.5e-05 zymosterol -> lipids  (cytosol)

5. Biomass production, carbon limited
   1.1358 1,3-beta-D-glucan + 0.023371 alpha,alpha-trehalose + 0.051 AMP + 59.276 ATP + 0.05 CMP + 0.003587 dAMP + 0.002432 dCMP + 0.002432 dGMP + 0.003587 dTMP + 0.32518 glycine + 0.51852 glycogen + 0.051 GMP + 0.35734 L-alanine + 0.13579 L-arginine + 0.17152 L-asparagine + 0.17152 L-aspartate + 0.04288 L-cysteine + 0.268 L-glutamate + 0.268 L-glutamine + 0.075041 L-histidine + 0.17152 L-isoleucine + 0.25014 L-leucine + 0.23942 L-lysine + 0.050027 L-methionine + 0.11435 L-phenylalanine + 0.12864 L-proline + 0.25371 L-serine + 0.19653 L-threonine + 0.028 L-tryptophan + 0.096481 L-tyrosine + 0.25728 L-valine + lipids + 0.82099 mannan + 0.02 sulfate + 0.067 UMP -> 59.276 ADP + biomass + 59.305 phosphate  (cytosol)

6. Biomass production, nitrogen limited
   0.963 1,3-beta-D-glucan + 0.085 alpha,alpha-trehalose + 0.04 AMP + 59.276 ATP + 0.039 CMP + 0.004 dAMP + 0.003 dCMP + 0.003 dGMP + 0.004 dTMP + 0.278 glycine + 0.667 glycogen + 0.04 GMP + 0.252 L-alanine + 0.098 L-arginine + 0.153 L-asparagine + 0.153 L-aspartate + 0.044 L-cysteine + 0.231 L-glutamate + 0.231 L-glutamine + 0.071 L-histidine + 0.142 L-isoleucine + 0.207 L-leucine + 0.204 L-lysine + 0.044 L-methionine + 0.092 L-phenylalanine + 0.118 L-proline + 0.225 L-serine + 0.16 L-threonine + 0.028 L-tryptophan + 0.068 L-tyrosine + 0.18657 L-valine + lipids + 0.994 mannan + 0.02 sulfate + 0.052 UMP -> 59.276 ADP + biomass + 59.305 phosphate  (cytosol)

7. Model-specific reaction, used to group lipid formation for biomass production (nitrogen limited)
   0.001656 1-phosphatidyl-1D-myo-inositols + 4.6e-05 4,4-dimethylzymosterol + 0.000723 acyl acids + 6.2e-05 episterol + 0.000167 ergosta-5,7,22,24(28)-tetraen-3beta-ol + 0.005155 ergosterol + 0.004632 ergosterol ester + 6.8e-05 fecosterol + 9e-06 inositol-mannose-P-inositol-P-D-ceramide + 7.5e-05 inositol-mannose-P-inositol-P-P-ceramide + 7.4e-05 lanosterol + 0.00166 phosphatidylcholines + 8.3e-05 phosphatidylethanolamines + 0.000302 phosphatidylserine + 0.003618 triglycerides + 1.5e-05 zymosterol -> lipids  (cytosol)

Subsystem: Other